Histidine metabolism in Clostridium sp. SS2/1
Subsystem of 411484.0 (lanl/friendlyNets), a genome-scale metabolic model of Clostridium sp. SS2/1. It holds 10 reactions and 12 genes.
The model file names no subsystems; reactions are grouped by the subsystem or pathway that their identifiers have in BiGG, VMH, KEGG or MetaCyc, so a group may be only a fragment of its pathway.

1. 5-Amino-2-oxopentanoate:2-oxoglutarate aminotransferase (rxn02320_c0), EC 2.6.1.9
   L-histidinol-phosphate + 2-Oxoglutarate <=> imidazole acetol-phosphate + L-Glutamate  (cytosol)
   Genes: WP_268062936.1

2. 1-(5-phospho-D-ribosyl)-ATP:diphosphate phospho-alpha-D-ribosyl-transferase (rxn00789_c0), EC 2.4.2.17
   ATP + PRPP => Phosphoribosyl-ATP + PPi + H+  (cytosol)
   Genes: WP_268062933.1 or WP_268062934.1

3. Phosphoribosyl-ATP pyrophosphohydrolase (rxn02834_c0), EC 3.6.1.31
   H2O + Phosphoribosyl-ATP => PPi + 2 H+ + Phosphoribosyl-AMP  (cytosol)
   Genes: WP_268062942.1

4. 1-(5-phospho-D-ribosyl)-AMP 1,6-hydrolase (rxn02835_c0), EC 3.5.4.19
   Phosphoribosyl-AMP + H2O <=> phosphoribosylformiminoaicar-phosphate  (cytosol)
   Genes: WP_268062941.1

5. N-(5'-Phospho-D-ribosylformimino)-5-amino-1- (5''-phospho-D-ribosyl)-4-imidazolecarboxamide ketol-isomerase (rxn03175_c0), EC 5.3.1.16
   H+ + phosphoribosylformiminoaicar-phosphate <=> phosphoribulosylformimino-AICAR-phosphate  (cytosol)
   Genes: WP_268062939.1

6. Imidazole-glycerol-3-phosphate synthase (rxn03135_c0), EC 2.4.2.-, 4.1.3.-, 4.3.2.10
   L-Glutamine + phosphoribulosylformimino-AICAR-phosphate => D-erythro-imidazol-glycerol-phosphate + L-Glutamate + 2 H+ + AICAR  (cytosol)
   Genes: WP_268062940.1 or WP_268062938.1

7. D-erythro-1-(Imidazol-4-yl)glycerol 3-phosphate hydro-lyase (rxn02473_c0), EC 4.2.1.19
   D-erythro-imidazol-glycerol-phosphate => H2O + imidazole acetol-phosphate  (cytosol)
   Genes: WP_268062937.1

8. L-Histidinol-phosphate phosphohydrolase (rxn02160_c0), EC 3.1.3.15
   H2O + L-histidinol-phosphate => L-Histidinol + Phosphate  (cytosol)
   Genes: WP_268059575.1 or WP_268063047.1

9. L-Histidinol:NAD+ oxidoreductase (rxn02159_c0), EC 1.1.1.23
   NAD + L-Histidinol <=> L-Histidinal + NADH + H+  (cytosol)
   Genes: WP_268062935.1

10. L-Histidinal:NAD+ oxidoreductase (rxn00863_c0), EC 1.1.1.23
   H2O + NAD + L-Histidinal => L-Histidine + NADH + 2 H+  (cytosol)
   Genes: WP_268062935.1

Genes: WP_268062936.1, WP_268062933.1, WP_268062934.1, WP_268059575.1, WP_268063047.1, WP_268062935.1, WP_268062941.1, WP_268062939.1, WP_268062940.1, WP_268062938.1, WP_268062942.1, WP_268062937.1